Terpenoid backbone biosynthesis in 'Nostoc azollae' 0708
Subsystem of "'Nostoc azollae' 0708" (bernardnguyen/RetSynth), a genome-scale metabolic model of 'Nostoc azollae' 0708. It holds 13 reactions and 10 genes.
The model file names no subsystems; reactions are grouped by the subsystem or pathway that their identifiers have in BiGG, VMH, KEGG or MetaCyc, so a group may be only a fragment of its pathway.

1. dimethyallyl diphosphate:NADP+ oxidoreductase, EC 1.17.1.2
   NADPH + H+ + 1-Hydroxy-2-methyl-2-butenyl 4-diphosphate → H2O + NADP + DMAPP  (cytosol)
   Genes: 551115_._6_._peg_._1706

2. Isopentenyl-diphosphate delta3-delta2-isomerase, EC 5.3.3.2
   Isopentenyldiphosphate ⇌ DMAPP  (cytosol)
   Genes: 551115_._6_._peg_._6011

3. Dimethylallyl-diphosphate:isopentenyl-diphosphate, EC 2.5.1.1
   Isopentenyldiphosphate + DMAPP → PPi + H+ + Geranyldiphosphate  (cytosol)
   Genes: 551115_._6_._peg_._2043 or 551115_._6_._peg_._2044

4. Geranyl-diphosphate:isopentenyl-diphosphate geranyltrans-transferase, EC 2.5.1.10
   Isopentenyldiphosphate + Geranyldiphosphate → PPi + H+ + Farnesyldiphosphate  (cytosol)
   Genes: (551115_._6_._peg_._2043 or 551115_._6_._peg_._2044) or (551115_._6_._peg_._2043 or 551115_._6_._peg_._2044)

5. Undecaprenyl diphosphate synthase, EC 2.5.1.31
   8 Isopentenyldiphosphate + Farnesyldiphosphate ⇌ 8 PPi + 8 H+ + Bactoprenyl diphosphate  (cytosol)
   Genes: 551115_._6_._peg_._6199

6. 1-Deoxy-D-xylulose-5-phosphate isomeroreductase, EC 1.1.1.267
   NADP + 2-C-methyl-D-erythritol4-phosphate ⇌ NADPH + H+ + 1-deoxy-D-xylulose5-phosphate  (cytosol)
   Genes: 551115_._6_._peg_._885

7. 1-hydroxy-2-methyl-2-(E)-butenyl 4-diphosphate reductase (dmpp), EC 1.17.1.2
   NADH + H+ + 1-Hydroxy-2-methyl-2-butenyl 4-diphosphate → H2O + NAD + DMAPP  (cytosol)
   Genes: 551115_._6_._peg_._1706

8. ATP:(R)-mevalonate 5-phosphotransferase, EC 2.7.1.36
   ATP + Mevalonic acid ⇌ ADP + H+ + 5-phosphomevalonate  (cytosol)
   Genes: 551115_._6_._peg_._2675

9. isopentenyl-diphosphate:NAD+ oxidoreductase, EC 1.17.1.2
   NADH + H+ + 1-Hydroxy-2-methyl-2-butenyl 4-diphosphate → H2O + NAD + Isopentenyldiphosphate  (cytosol)
   Genes: 551115_._6_._peg_._1706

10. CTP: 2-C-Methyl-D-erythritol 4-phosphate cytidylyltransferase, EC 2.7.7.60
   CTP + 2-C-methyl-D-erythritol4-phosphate ⇌ PPi + 4--cytidine5-diphospho-2-C-methyl-D-erythritol  (cytosol)
   Genes: 551115_._6_._peg_._413

11. ATP:4-(Cytidine 5'-diphospho)-2-C-methyl-D-erythritol 2-phosphotransferase, EC 2.7.1.148
   ATP + 4--cytidine5-diphospho-2-C-methyl-D-erythritol ⇌ ADP + H+ + 2-phospho-4--cytidine5-diphospho-2-C-methyl-D-erythritol  (cytosol)
   Genes: 551115_._6_._peg_._4964

12. 2-Phospho-4-(cytidine 5'-diphospho)-2-C-methyl-D-erythritol CMP-lyase (cyclizing), EC 4.6.1.12
   2-phospho-4--cytidine5-diphospho-2-C-methyl-D-erythritol ⇌ CMP + 2-C-methyl-D-erythritol2-4-cyclodiphosphate  (cytosol)
   Genes: 551115_._6_._peg_._1600

13. isopentenyl-diphosphate:NAD(P)+ oxidoreductase, EC 1.17.1.2
   NADPH + H+ + 1-Hydroxy-2-methyl-2-butenyl 4-diphosphate → H2O + NADP + Isopentenyldiphosphate  (cytosol)
   Genes: 551115_._6_._peg_._1706

Genes: 551115_._6_._peg_._1706, 551115_._6_._peg_._885, 551115_._6_._peg_._6011, 551115_._6_._peg_._1600, 551115_._6_._peg_._4964, 551115_._6_._peg_._2675, 551115_._6_._peg_._413, 551115_._6_._peg_._2043, 551115_._6_._peg_._2044, 551115_._6_._peg_._6199